Model Exported from COBRA Toolbox (emilpaulitz/PCM): Water-water cycle (part 3 of 8)
Organism: an organism or community that the file does not name
491 reactions and 61 genes.

- O2, oxygen + Reduced ferredoxin -> Oxidized ferredoxin + Superoxide in the chloroplast. Mehler reaction, oxygen reduction from PSI (EC 1.97.1.12), encoded by ATws_4_CG10260 and ATws_4_CG10320 and AtCg00510 and AtCg00630 and AtCg01060 and ATws_4_1G12100 and ATws_4_1G17300 and ATws_4_1G37200 and ATws_4_1G38120 and ATws_4_1G51380 and ATws_4_2G20060 and ATws_4_2G45300 and ATws_4_3G25280 and ATws_4_4G22270 and ATws_4_5G62380.
- Oxidized ferredoxin + Photon + Reduced plastocyanin -> Reduced ferredoxin + Oxidized plastocyanin in the chloroplast. photosystem I (EC 1.97.1.12), encoded by ATws_4_CG10260 and ATws_4_CG10320 and AtCg00510 and AtCg00630 and AtCg01060 and ATws_4_1G12100 and ATws_4_1G17300 and ATws_4_1G37200 and ATws_4_1G38120 and ATws_4_1G51380 and ATws_4_2G20060 and ATws_4_2G45300 and ATws_4_3G25280 and ATws_4_4G22270 and ATws_4_5G62380. KEGG R09542.
- O2, oxygen + Reduced ferredoxin -> Oxidized ferredoxin + Superoxide in the chloroplast. Mehler reaction, oxygen reduction from PSI (EC 1.97.1.12), encoded by ATws_4_CG10260 and ATws_4_CG10270 and AtCg00510 and AtCg00630 and AtCg01060 and ATws_4_1G12100 and ATws_4_1G17300 and ATws_4_1G37200 and ATws_4_1G38120 and ATws_4_1G51380 and ATws_4_2G20060 and ATws_4_2G45300 and ATws_4_3G25280 and ATws_4_4G22270 and ATws_4_5G62380.
- Oxidized ferredoxin + Photon + Reduced plastocyanin -> Reduced ferredoxin + Oxidized plastocyanin in the chloroplast. photosystem I (EC 1.97.1.12), encoded by ATws_4_CG10260 and ATws_4_CG10270 and AtCg00510 and AtCg00630 and AtCg01060 and ATws_4_1G12100 and ATws_4_1G17300 and ATws_4_1G37200 and ATws_4_1G38120 and ATws_4_1G51380 and ATws_4_2G20060 and ATws_4_2G45300 and ATws_4_3G25280 and ATws_4_4G22270 and ATws_4_5G62380. KEGG R09542.
- O2, oxygen + Reduced ferredoxin -> Oxidized ferredoxin + Superoxide in the chloroplast. Mehler reaction, oxygen reduction from PSI (EC 1.97.1.12), encoded by ATws_4_CG10420 and ATws_4_CG10510 and AtCg00510 and AtCg00630 and AtCg01060 and ATws_4_1G12100 and ATws_4_1G17300 and ATws_4_1G37200 and ATws_4_1G38120 and ATws_4_1G48170 and ATws_4_1G51380 and ATws_4_2G20060 and ATws_4_2G45300 and ATws_4_4G22270 and ATws_4_5G62380.
- Oxidized ferredoxin + Photon + Reduced plastocyanin -> Reduced ferredoxin + Oxidized plastocyanin in the chloroplast. photosystem I (EC 1.97.1.12), encoded by ATws_4_CG10420 and ATws_4_CG10510 and AtCg00510 and AtCg00630 and AtCg01060 and ATws_4_1G12100 and ATws_4_1G17300 and ATws_4_1G37200 and ATws_4_1G38120 and ATws_4_1G48170 and ATws_4_1G51380 and ATws_4_2G20060 and ATws_4_2G45300 and ATws_4_4G22270 and ATws_4_5G62380. KEGG R09542.
- O2, oxygen + Reduced ferredoxin -> Oxidized ferredoxin + Superoxide in the chloroplast. Mehler reaction, oxygen reduction from PSI (EC 1.97.1.12), encoded by ATws_4_CG10420 and ATws_4_CG10430 and AtCg00510 and AtCg00630 and AtCg01060 and ATws_4_1G12100 and ATws_4_1G17300 and ATws_4_1G37200 and ATws_4_1G38120 and ATws_4_1G48170 and ATws_4_1G51380 and ATws_4_2G20060 and ATws_4_2G45300 and ATws_4_4G22270 and ATws_4_5G62380.
- Oxidized ferredoxin + Photon + Reduced plastocyanin -> Reduced ferredoxin + Oxidized plastocyanin in the chloroplast. photosystem I (EC 1.97.1.12), encoded by ATws_4_CG10420 and ATws_4_CG10430 and AtCg00510 and AtCg00630 and AtCg01060 and ATws_4_1G12100 and ATws_4_1G17300 and ATws_4_1G37200 and ATws_4_1G38120 and ATws_4_1G48170 and ATws_4_1G51380 and ATws_4_2G20060 and ATws_4_2G45300 and ATws_4_4G22270 and ATws_4_5G62380. KEGG R09542.
- O2, oxygen + Reduced ferredoxin -> Oxidized ferredoxin + Superoxide in the chloroplast. Mehler reaction, oxygen reduction from PSI (EC 1.97.1.12), encoded by ATws_4_CG10310 and ATws_4_CG10510 and AtCg00510 and AtCg00630 and AtCg01060 and ATws_4_1G12100 and ATws_4_1G17300 and ATws_4_1G37200 and ATws_4_1G38120 and ATws_4_1G48170 and ATws_4_1G51380 and ATws_4_2G20060 and ATws_4_2G45300 and ATws_4_4G22270 and ATws_4_5G62380.
- Oxidized ferredoxin + Photon + Reduced plastocyanin -> Reduced ferredoxin + Oxidized plastocyanin in the chloroplast. photosystem I (EC 1.97.1.12), encoded by ATws_4_CG10310 and ATws_4_CG10510 and AtCg00510 and AtCg00630 and AtCg01060 and ATws_4_1G12100 and ATws_4_1G17300 and ATws_4_1G37200 and ATws_4_1G38120 and ATws_4_1G48170 and ATws_4_1G51380 and ATws_4_2G20060 and ATws_4_2G45300 and ATws_4_4G22270 and ATws_4_5G62380. KEGG R09542.
- O2, oxygen + Reduced ferredoxin -> Oxidized ferredoxin + Superoxide in the chloroplast. Mehler reaction, oxygen reduction from PSI (EC 1.97.1.12), encoded by ATws_4_CG10260 and ATws_4_CG10510 and AtCg00510 and AtCg00630 and AtCg01060 and ATws_4_1G12100 and ATws_4_1G17300 and ATws_4_1G37200 and ATws_4_1G38120 and ATws_4_1G48170 and ATws_4_1G51380 and ATws_4_2G20060 and ATws_4_2G45300 and ATws_4_4G22270 and ATws_4_5G62380.
- Oxidized ferredoxin + Photon + Reduced plastocyanin -> Reduced ferredoxin + Oxidized plastocyanin in the chloroplast. photosystem I (EC 1.97.1.12), encoded by ATws_4_CG10260 and ATws_4_CG10510 and AtCg00510 and AtCg00630 and AtCg01060 and ATws_4_1G12100 and ATws_4_1G17300 and ATws_4_1G37200 and ATws_4_1G38120 and ATws_4_1G48170 and ATws_4_1G51380 and ATws_4_2G20060 and ATws_4_2G45300 and ATws_4_4G22270 and ATws_4_5G62380. KEGG R09542.
- O2, oxygen + Reduced ferredoxin -> Oxidized ferredoxin + Superoxide in the chloroplast. Mehler reaction, oxygen reduction from PSI (EC 1.97.1.12), encoded by ATws_4_CG10320 and ATws_4_CG10420 and AtCg00510 and AtCg00630 and AtCg01060 and ATws_4_1G12100 and ATws_4_1G17300 and ATws_4_1G37200 and ATws_4_1G38120 and ATws_4_1G48170 and ATws_4_1G51380 and ATws_4_2G20060 and ATws_4_2G45300 and ATws_4_4G22270 and ATws_4_5G62380.
- Oxidized ferredoxin + Photon + Reduced plastocyanin -> Reduced ferredoxin + Oxidized plastocyanin in the chloroplast. photosystem I (EC 1.97.1.12), encoded by ATws_4_CG10320 and ATws_4_CG10420 and AtCg00510 and AtCg00630 and AtCg01060 and ATws_4_1G12100 and ATws_4_1G17300 and ATws_4_1G37200 and ATws_4_1G38120 and ATws_4_1G48170 and ATws_4_1G51380 and ATws_4_2G20060 and ATws_4_2G45300 and ATws_4_4G22270 and ATws_4_5G62380. KEGG R09542.
- O2, oxygen + Reduced ferredoxin -> Oxidized ferredoxin + Superoxide in the chloroplast. Mehler reaction, oxygen reduction from PSI (EC 1.97.1.12), encoded by ATws_4_CG10310 and ATws_4_CG10430 and AtCg00510 and AtCg00630 and AtCg01060 and ATws_4_1G12100 and ATws_4_1G17300 and ATws_4_1G37200 and ATws_4_1G38120 and ATws_4_1G48170 and ATws_4_1G51380 and ATws_4_2G20060 and ATws_4_2G45300 and ATws_4_4G22270 and ATws_4_5G62380.
- Oxidized ferredoxin + Photon + Reduced plastocyanin -> Reduced ferredoxin + Oxidized plastocyanin in the chloroplast. photosystem I (EC 1.97.1.12), encoded by ATws_4_CG10310 and ATws_4_CG10430 and AtCg00510 and AtCg00630 and AtCg01060 and ATws_4_1G12100 and ATws_4_1G17300 and ATws_4_1G37200 and ATws_4_1G38120 and ATws_4_1G48170 and ATws_4_1G51380 and ATws_4_2G20060 and ATws_4_2G45300 and ATws_4_4G22270 and ATws_4_5G62380. KEGG R09542.
- O2, oxygen + Reduced ferredoxin -> Oxidized ferredoxin + Superoxide in the chloroplast. Mehler reaction, oxygen reduction from PSI (EC 1.97.1.12), encoded by ATws_4_CG10270 and ATws_4_CG10310 and AtCg00510 and AtCg00630 and AtCg01060 and ATws_4_1G17300 and ATws_4_1G37200 and ATws_4_1G38120 and ATws_4_1G51380 and ATws_4_2G45300 and ATws_4_3G25280 and ATws_4_4G13370 and ATws_4_4G22270 and ATws_4_4G36070 and ATws_4_5G62380.
- Oxidized ferredoxin + Photon + Reduced plastocyanin -> Reduced ferredoxin + Oxidized plastocyanin in the chloroplast. photosystem I (EC 1.97.1.12), encoded by ATws_4_CG10270 and ATws_4_CG10310 and AtCg00510 and AtCg00630 and AtCg01060 and ATws_4_1G17300 and ATws_4_1G37200 and ATws_4_1G38120 and ATws_4_1G51380 and ATws_4_2G45300 and ATws_4_3G25280 and ATws_4_4G13370 and ATws_4_4G22270 and ATws_4_4G36070 and ATws_4_5G62380. KEGG R09542.
- O2, oxygen + Reduced ferredoxin -> Oxidized ferredoxin + Superoxide in the chloroplast. Mehler reaction, oxygen reduction from PSI (EC 1.97.1.12), encoded by ATws_4_CG10270 and ATws_4_CG10420 and AtCg00510 and AtCg00630 and AtCg01060 and ATws_4_1G12100 and ATws_4_1G17300 and ATws_4_1G37200 and ATws_4_1G38120 and ATws_4_1G48170 and ATws_4_1G51380 and ATws_4_2G20060 and ATws_4_2G45300 and ATws_4_4G22270 and ATws_4_5G62380.
- Oxidized ferredoxin + Photon + Reduced plastocyanin -> Reduced ferredoxin + Oxidized plastocyanin in the chloroplast. photosystem I (EC 1.97.1.12), encoded by ATws_4_CG10270 and ATws_4_CG10420 and AtCg00510 and AtCg00630 and AtCg01060 and ATws_4_1G12100 and ATws_4_1G17300 and ATws_4_1G37200 and ATws_4_1G38120 and ATws_4_1G48170 and ATws_4_1G51380 and ATws_4_2G20060 and ATws_4_2G45300 and ATws_4_4G22270 and ATws_4_5G62380. KEGG R09542.
- O2, oxygen + Reduced ferredoxin -> Oxidized ferredoxin + Superoxide in the chloroplast. Mehler reaction, oxygen reduction from PSI (EC 1.97.1.12), encoded by ATws_4_CG10260 and ATws_4_CG10430 and AtCg00510 and AtCg00630 and AtCg01060 and ATws_4_1G12100 and ATws_4_1G17300 and ATws_4_1G37200 and ATws_4_1G38120 and ATws_4_1G48170 and ATws_4_1G51380 and ATws_4_2G20060 and ATws_4_2G45300 and ATws_4_4G22270 and ATws_4_5G62380.
- Oxidized ferredoxin + Photon + Reduced plastocyanin -> Reduced ferredoxin + Oxidized plastocyanin in the chloroplast. photosystem I (EC 1.97.1.12), encoded by ATws_4_CG10260 and ATws_4_CG10430 and AtCg00510 and AtCg00630 and AtCg01060 and ATws_4_1G12100 and ATws_4_1G17300 and ATws_4_1G37200 and ATws_4_1G38120 and ATws_4_1G48170 and ATws_4_1G51380 and ATws_4_2G20060 and ATws_4_2G45300 and ATws_4_4G22270 and ATws_4_5G62380. KEGG R09542.
- O2, oxygen + Reduced ferredoxin -> Oxidized ferredoxin + Superoxide in the chloroplast. Mehler reaction, oxygen reduction from PSI (EC 1.97.1.12), encoded by ATws_4_CG10310 and ATws_4_CG10320 and AtCg00510 and AtCg00630 and AtCg01060 and ATws_4_1G12100 and ATws_4_1G17300 and ATws_4_1G37200 and ATws_4_1G38120 and ATws_4_1G48170 and ATws_4_1G51380 and ATws_4_2G20060 and ATws_4_2G45300 and ATws_4_4G22270 and ATws_4_5G62380.
- Oxidized ferredoxin + Photon + Reduced plastocyanin -> Reduced ferredoxin + Oxidized plastocyanin in the chloroplast. photosystem I (EC 1.97.1.12), encoded by ATws_4_CG10310 and ATws_4_CG10320 and AtCg00510 and AtCg00630 and AtCg01060 and ATws_4_1G12100 and ATws_4_1G17300 and ATws_4_1G37200 and ATws_4_1G38120 and ATws_4_1G48170 and ATws_4_1G51380 and ATws_4_2G20060 and ATws_4_2G45300 and ATws_4_4G22270 and ATws_4_5G62380. KEGG R09542.
- O2, oxygen + Reduced ferredoxin -> Oxidized ferredoxin + Superoxide in the chloroplast. Mehler reaction, oxygen reduction from PSI (EC 1.97.1.12), encoded by ATws_4_CG10270 and ATws_4_CG10310 and AtCg00510 and AtCg00630 and AtCg01060 and ATws_4_1G12100 and ATws_4_1G17300 and ATws_4_1G37200 and ATws_4_1G38120 and ATws_4_1G48170 and ATws_4_1G51380 and ATws_4_2G20060 and ATws_4_2G45300 and ATws_4_4G22270 and ATws_4_5G62380.
- Oxidized ferredoxin + Photon + Reduced plastocyanin -> Reduced ferredoxin + Oxidized plastocyanin in the chloroplast. photosystem I (EC 1.97.1.12), encoded by ATws_4_CG10270 and ATws_4_CG10310 and AtCg00510 and AtCg00630 and AtCg01060 and ATws_4_1G12100 and ATws_4_1G17300 and ATws_4_1G37200 and ATws_4_1G38120 and ATws_4_1G48170 and ATws_4_1G51380 and ATws_4_2G20060 and ATws_4_2G45300 and ATws_4_4G22270 and ATws_4_5G62380. KEGG R09542.
- O2, oxygen + Reduced ferredoxin -> Oxidized ferredoxin + Superoxide in the chloroplast. Mehler reaction, oxygen reduction from PSI (EC 1.97.1.12), encoded by ATws_4_CG10260 and ATws_4_CG10320 and AtCg00510 and AtCg00630 and AtCg01060 and ATws_4_1G12100 and ATws_4_1G17300 and ATws_4_1G37200 and ATws_4_1G38120 and ATws_4_1G48170 and ATws_4_1G51380 and ATws_4_2G20060 and ATws_4_2G45300 and ATws_4_4G22270 and ATws_4_5G62380.
- Oxidized ferredoxin + Photon + Reduced plastocyanin -> Reduced ferredoxin + Oxidized plastocyanin in the chloroplast. photosystem I (EC 1.97.1.12), encoded by ATws_4_CG10260 and ATws_4_CG10320 and AtCg00510 and AtCg00630 and AtCg01060 and ATws_4_1G12100 and ATws_4_1G17300 and ATws_4_1G37200 and ATws_4_1G38120 and ATws_4_1G48170 and ATws_4_1G51380 and ATws_4_2G20060 and ATws_4_2G45300 and ATws_4_4G22270 and ATws_4_5G62380. KEGG R09542.
- O2, oxygen + Reduced ferredoxin -> Oxidized ferredoxin + Superoxide in the chloroplast. Mehler reaction, oxygen reduction from PSI (EC 1.97.1.12), encoded by ATws_4_CG10260 and ATws_4_CG10270 and AtCg00510 and AtCg00630 and AtCg01060 and ATws_4_1G12100 and ATws_4_1G17300 and ATws_4_1G37200 and ATws_4_1G38120 and ATws_4_1G48170 and ATws_4_1G51380 and ATws_4_2G20060 and ATws_4_2G45300 and ATws_4_4G22270 and ATws_4_5G62380.
- Oxidized ferredoxin + Photon + Reduced plastocyanin -> Reduced ferredoxin + Oxidized plastocyanin in the chloroplast. photosystem I (EC 1.97.1.12), encoded by ATws_4_CG10260 and ATws_4_CG10270 and AtCg00510 and AtCg00630 and AtCg01060 and ATws_4_1G12100 and ATws_4_1G17300 and ATws_4_1G37200 and ATws_4_1G38120 and ATws_4_1G48170 and ATws_4_1G51380 and ATws_4_2G20060 and ATws_4_2G45300 and ATws_4_4G22270 and ATws_4_5G62380. KEGG R09542.
- O2, oxygen + Reduced ferredoxin -> Oxidized ferredoxin + Superoxide in the chloroplast. Mehler reaction, oxygen reduction from PSI (EC 1.97.1.12), encoded by ATws_4_CG10420 and ATws_4_CG10510 and AtCg00510 and AtCg00630 and AtCg01060 and ATws_4_1G17300 and ATws_4_1G37200 and ATws_4_1G38120 and ATws_4_1G51380 and ATws_4_2G45300 and ATws_4_3G25280 and ATws_4_4G13370 and ATws_4_4G22270 and ATws_4_4G36070 and ATws_4_5G62380.
- Oxidized ferredoxin + Photon + Reduced plastocyanin -> Reduced ferredoxin + Oxidized plastocyanin in the chloroplast. photosystem I (EC 1.97.1.12), encoded by ATws_4_CG10420 and ATws_4_CG10510 and AtCg00510 and AtCg00630 and AtCg01060 and ATws_4_1G17300 and ATws_4_1G37200 and ATws_4_1G38120 and ATws_4_1G51380 and ATws_4_2G45300 and ATws_4_3G25280 and ATws_4_4G13370 and ATws_4_4G22270 and ATws_4_4G36070 and ATws_4_5G62380. KEGG R09542.
- 2 H+, proton + 2 Superoxide -> O2, oxygen + Hydrogen peroxide in the chloroplast. superoxide:superoxide oxidoreductase (EC 1.15.1.1), encoded by ATws_4_2G27280.
- O2, oxygen + Hydrogen peroxide -> 2 H+, proton + 2 Superoxide in the chloroplast. superoxide:superoxide oxidoreductase (reversible) (EC 1.15.1.1), encoded by ATws_4_2G27280.
- 2 H2O, water [chloroplast] + 4 H+, proton [chloroplast] + 4 Photon [chloroplast] + 2 Plastoquinone-9 [chloroplast] -> O2, oxygen [chloroplast] + 4 H+, proton [thylakoidLumen] + 2 Plastoquinol-9 [chloroplast]. photosystem II (EC 1.10.3.9), encoded by ATws_4_CG10400 and ATws_4_CG10720 and ATws_4_CG10820 and ATws_4_CG11260 and AtCg00070 and AtCg00080 and AtCg00220 and AtCg00270 and AtCg00300 and AtCg00550 and AtCg00560 and AtCg00570 and AtCg00580 and AtCg00690 and AtCg00700 and ATws_4_1G15590 and ATws_4_1G43070 and ATws_4_1G60760 and ATws_4_1G71530 and ATws_4_2G14110 and ATws_4_2G29430 and ATws_4_3G30190 and ATws_4_4G28450 and ATws_4_5G64980. KEGG R09503.
- 2 H2O, water [chloroplast] + 4 H+, proton [chloroplast] + 4 Photon [chloroplast] + 2 Plastoquinone-9 [chloroplast] -> O2, oxygen [chloroplast] + 4 H+, proton [thylakoidLumen] + 2 Plastoquinol-9 [chloroplast]. photosystem II (EC 1.10.3.9), encoded by ATws_4_CG10240 and ATws_4_CG10710 and ATws_4_CG10830 and ATws_4_CG11260 and AtCg00070 and AtCg00080 and AtCg00220 and AtCg00270 and AtCg00300 and AtCg00550 and AtCg00560 and AtCg00570 and AtCg00580 and AtCg00690 and AtCg00700 and ATws_4_1G15590 and ATws_4_1G43070 and ATws_4_1G60760 and ATws_4_1G71530 and ATws_4_2G14110 and ATws_4_2G29430 and ATws_4_3G30190 and ATws_4_4G28450 and ATws_4_5G64980. KEGG R09503.
- 2 H2O, water [chloroplast] + 4 H+, proton [chloroplast] + 4 Photon [chloroplast] + 2 Plastoquinone-9 [chloroplast] -> O2, oxygen [chloroplast] + 4 H+, proton [thylakoidLumen] + 2 Plastoquinol-9 [chloroplast]. photosystem II (EC 1.10.3.9), encoded by ATws_4_CG10180 and ATws_4_CG10400 and ATws_4_CG10710 and ATws_4_CG10720 and AtCg00070 and AtCg00080 and AtCg00220 and AtCg00270 and AtCg00300 and AtCg00550 and AtCg00560 and AtCg00570 and AtCg00580 and AtCg00690 and AtCg00700 and ATws_4_1G15590 and ATws_4_1G43070 and ATws_4_1G60760 and ATws_4_1G71530 and ATws_4_2G14110 and ATws_4_2G29430 and ATws_4_3G30190 and ATws_4_4G15270 and ATws_4_5G64980. KEGG R09503.
- 2 H2O, water [chloroplast] + 4 H+, proton [chloroplast] + 4 Photon [chloroplast] + 2 Plastoquinone-9 [chloroplast] -> O2, oxygen [chloroplast] + 4 H+, proton [thylakoidLumen] + 2 Plastoquinol-9 [chloroplast]. photosystem II (EC 1.10.3.9), encoded by ATws_4_CG10180 and ATws_4_CG10290 and ATws_4_CG10720 and ATws_4_CG10820 and AtCg00070 and AtCg00080 and AtCg00220 and AtCg00270 and AtCg00300 and AtCg00550 and AtCg00560 and AtCg00570 and AtCg00580 and AtCg00690 and AtCg00700 and ATws_4_1G15590 and ATws_4_1G43070 and ATws_4_1G60760 and ATws_4_1G71530 and ATws_4_2G14110 and ATws_4_2G29430 and ATws_4_3G30190 and ATws_4_4G15270 and ATws_4_5G64980. KEGG R09503.
- 2 H2O, water [chloroplast] + 4 H+, proton [chloroplast] + 4 Photon [chloroplast] + 2 Plastoquinone-9 [chloroplast] -> O2, oxygen [chloroplast] + 4 H+, proton [thylakoidLumen] + 2 Plastoquinol-9 [chloroplast]. photosystem II (EC 1.10.3.9), encoded by ATws_4_CG10180 and ATws_4_CG10290 and ATws_4_CG10710 and ATws_4_CG10830 and AtCg00070 and AtCg00080 and AtCg00220 and AtCg00270 and AtCg00300 and AtCg00550 and AtCg00560 and AtCg00570 and AtCg00580 and AtCg00690 and AtCg00700 and ATws_4_1G15590 and ATws_4_1G43070 and ATws_4_1G60760 and ATws_4_1G71530 and ATws_4_2G14110 and ATws_4_2G29430 and ATws_4_3G30190 and ATws_4_4G15270 and ATws_4_5G64980. KEGG R09503.
- 2 H2O, water [chloroplast] + 4 H+, proton [chloroplast] + 4 Photon [chloroplast] + 2 Plastoquinone-9 [chloroplast] -> O2, oxygen [chloroplast] + 4 H+, proton [thylakoidLumen] + 2 Plastoquinol-9 [chloroplast]. photosystem II (EC 1.10.3.9), encoded by ATws_4_CG10180 and ATws_4_CG10400 and ATws_4_CG10590 and ATws_4_CG10830 and AtCg00070 and AtCg00080 and AtCg00220 and AtCg00270 and AtCg00300 and AtCg00550 and AtCg00560 and AtCg00570 and AtCg00580 and AtCg00690 and AtCg00700 and ATws_4_1G15590 and ATws_4_1G43070 and ATws_4_1G60760 and ATws_4_1G71530 and ATws_4_2G14110 and ATws_4_2G29430 and ATws_4_3G30190 and ATws_4_4G15270 and ATws_4_5G64980. KEGG R09503.
- 2 H2O, water [chloroplast] + 4 H+, proton [chloroplast] + 4 Photon [chloroplast] + 2 Plastoquinone-9 [chloroplast] -> O2, oxygen [chloroplast] + 4 H+, proton [thylakoidLumen] + 2 Plastoquinol-9 [chloroplast]. photosystem II (EC 1.10.3.9), encoded by ATws_4_CG10110 and ATws_4_CG10240 and ATws_4_CG10820 and ATws_4_CG10830 and AtCg00070 and AtCg00080 and AtCg00220 and AtCg00270 and AtCg00300 and AtCg00550 and AtCg00560 and AtCg00570 and AtCg00580 and AtCg00690 and AtCg00700 and ATws_4_1G15590 and ATws_4_1G43070 and ATws_4_1G60760 and ATws_4_1G71530 and ATws_4_2G14110 and ATws_4_2G29430 and ATws_4_3G30190 and ATws_4_4G15270 and ATws_4_5G64980. KEGG R09503.
- 2 H2O, water [chloroplast] + 4 H+, proton [chloroplast] + 4 Photon [chloroplast] + 2 Plastoquinone-9 [chloroplast] -> O2, oxygen [chloroplast] + 4 H+, proton [thylakoidLumen] + 2 Plastoquinol-9 [chloroplast]. photosystem II (EC 1.10.3.9), encoded by ATws_4_CG10030 and ATws_4_CG10400 and ATws_4_CG10720 and ATws_4_CG10820 and AtCg00070 and AtCg00080 and AtCg00220 and AtCg00270 and AtCg00300 and AtCg00550 and AtCg00560 and AtCg00570 and AtCg00580 and AtCg00690 and AtCg00700 and ATws_4_1G15590 and ATws_4_1G43070 and ATws_4_1G60760 and ATws_4_1G71530 and ATws_4_2G14110 and ATws_4_2G29430 and ATws_4_3G30190 and ATws_4_4G15270 and ATws_4_5G64980. KEGG R09503.
- 2 H2O, water [chloroplast] + 4 H+, proton [chloroplast] + 4 Photon [chloroplast] + 2 Plastoquinone-9 [chloroplast] -> O2, oxygen [chloroplast] + 4 H+, proton [thylakoidLumen] + 2 Plastoquinol-9 [chloroplast]. photosystem II (EC 1.10.3.9), encoded by ATws_4_CG10030 and ATws_4_CG10400 and ATws_4_CG10710 and ATws_4_CG10830 and AtCg00070 and AtCg00080 and AtCg00220 and AtCg00270 and AtCg00300 and AtCg00550 and AtCg00560 and AtCg00570 and AtCg00580 and AtCg00690 and AtCg00700 and ATws_4_1G15590 and ATws_4_1G43070 and ATws_4_1G60760 and ATws_4_1G71530 and ATws_4_2G14110 and ATws_4_2G29430 and ATws_4_3G30190 and ATws_4_4G15270 and ATws_4_5G64980. KEGG R09503.
- 2 H2O, water [chloroplast] + 4 H+, proton [chloroplast] + 4 Photon [chloroplast] + 2 Plastoquinone-9 [chloroplast] -> O2, oxygen [chloroplast] + 4 H+, proton [thylakoidLumen] + 2 Plastoquinol-9 [chloroplast]. photosystem II (EC 1.10.3.9), encoded by ATws_4_CG10030 and ATws_4_CG10290 and ATws_4_CG10820 and ATws_4_CG10830 and AtCg00070 and AtCg00080 and AtCg00220 and AtCg00270 and AtCg00300 and AtCg00550 and AtCg00560 and AtCg00570 and AtCg00580 and AtCg00690 and AtCg00700 and ATws_4_1G15590 and ATws_4_1G43070 and ATws_4_1G60760 and ATws_4_1G71530 and ATws_4_2G14110 and ATws_4_2G29430 and ATws_4_3G30190 and ATws_4_4G15270 and ATws_4_5G64980. KEGG R09503.
- 2 H2O, water [chloroplast] + 4 H+, proton [chloroplast] + 4 Photon [chloroplast] + 2 Plastoquinone-9 [chloroplast] -> O2, oxygen [chloroplast] + 4 H+, proton [thylakoidLumen] + 2 Plastoquinol-9 [chloroplast]. photosystem II (EC 1.10.3.9), encoded by ATws_4_CG10180 and ATws_4_CG10240 and ATws_4_CG10720 and ATws_4_CG10820 and AtCg00070 and AtCg00080 and AtCg00220 and AtCg00270 and AtCg00300 and AtCg00550 and AtCg00560 and AtCg00570 and AtCg00580 and AtCg00690 and AtCg00700 and ATws_4_1G15590 and ATws_4_1G43070 and ATws_4_1G60760 and ATws_4_1G71530 and ATws_4_2G14110 and ATws_4_2G29430 and ATws_4_3G30190 and ATws_4_4G15270 and ATws_4_5G64980. KEGG R09503.
- 2 H2O, water [chloroplast] + 4 H+, proton [chloroplast] + 4 Photon [chloroplast] + 2 Plastoquinone-9 [chloroplast] -> O2, oxygen [chloroplast] + 4 H+, proton [thylakoidLumen] + 2 Plastoquinol-9 [chloroplast]. photosystem II (EC 1.10.3.9), encoded by ATws_4_CG10180 and ATws_4_CG10240 and ATws_4_CG10710 and ATws_4_CG10830 and AtCg00070 and AtCg00080 and AtCg00220 and AtCg00270 and AtCg00300 and AtCg00550 and AtCg00560 and AtCg00570 and AtCg00580 and AtCg00690 and AtCg00700 and ATws_4_1G15590 and ATws_4_1G43070 and ATws_4_1G60760 and ATws_4_1G71530 and ATws_4_2G14110 and ATws_4_2G29430 and ATws_4_3G30190 and ATws_4_4G15270 and ATws_4_5G64980. KEGG R09503.
- 2 H2O, water [chloroplast] + 4 H+, proton [chloroplast] + 4 Photon [chloroplast] + 2 Plastoquinone-9 [chloroplast] -> O2, oxygen [chloroplast] + 4 H+, proton [thylakoidLumen] + 2 Plastoquinol-9 [chloroplast]. photosystem II (EC 1.10.3.9), encoded by ATws_4_CG10290 and ATws_4_CG10710 and ATws_4_CG10720 and ATws_4_CG11260 and AtCg00070 and AtCg00080 and AtCg00220 and AtCg00270 and AtCg00300 and AtCg00550 and AtCg00560 and AtCg00570 and AtCg00580 and AtCg00690 and AtCg00700 and ATws_4_1G15590 and ATws_4_1G43070 and ATws_4_1G60760 and ATws_4_1G71530 and ATws_4_2G14110 and ATws_4_2G29430 and ATws_4_3G30190 and ATws_4_4G28450 and ATws_4_5G64980. KEGG R09503.
- 2 H2O, water [chloroplast] + 4 H+, proton [chloroplast] + 4 Photon [chloroplast] + 2 Plastoquinone-9 [chloroplast] -> O2, oxygen [chloroplast] + 4 H+, proton [thylakoidLumen] + 2 Plastoquinol-9 [chloroplast]. photosystem II (EC 1.10.3.9), encoded by ATws_4_CG10110 and ATws_4_CG10400 and ATws_4_CG10710 and ATws_4_CG10720 and AtCg00070 and AtCg00080 and AtCg00220 and AtCg00270 and AtCg00300 and AtCg00550 and AtCg00560 and AtCg00570 and AtCg00580 and AtCg00690 and AtCg00700 and ATws_4_1G15590 and ATws_4_1G43070 and ATws_4_1G60760 and ATws_4_1G71530 and ATws_4_2G14110 and ATws_4_2G29430 and ATws_4_3G30190 and ATws_4_4G15270 and ATws_4_5G64980. KEGG R09503.
- 2 H2O, water [chloroplast] + 4 H+, proton [chloroplast] + 4 Photon [chloroplast] + 2 Plastoquinone-9 [chloroplast] -> O2, oxygen [chloroplast] + 4 H+, proton [thylakoidLumen] + 2 Plastoquinol-9 [chloroplast]. photosystem II (EC 1.10.3.9), encoded by ATws_4_CG10110 and ATws_4_CG10290 and ATws_4_CG10720 and ATws_4_CG10820 and AtCg00070 and AtCg00080 and AtCg00220 and AtCg00270 and AtCg00300 and AtCg00550 and AtCg00560 and AtCg00570 and AtCg00580 and AtCg00690 and AtCg00700 and ATws_4_1G15590 and ATws_4_1G43070 and ATws_4_1G60760 and ATws_4_1G71530 and ATws_4_2G14110 and ATws_4_2G29430 and ATws_4_3G30190 and ATws_4_4G15270 and ATws_4_5G64980. KEGG R09503.
- 2 H2O, water [chloroplast] + 4 H+, proton [chloroplast] + 4 Photon [chloroplast] + 2 Plastoquinone-9 [chloroplast] -> O2, oxygen [chloroplast] + 4 H+, proton [thylakoidLumen] + 2 Plastoquinol-9 [chloroplast]. photosystem II (EC 1.10.3.9), encoded by ATws_4_CG10110 and ATws_4_CG10290 and ATws_4_CG10710 and ATws_4_CG10830 and AtCg00070 and AtCg00080 and AtCg00220 and AtCg00270 and AtCg00300 and AtCg00550 and AtCg00560 and AtCg00570 and AtCg00580 and AtCg00690 and AtCg00700 and ATws_4_1G15590 and ATws_4_1G43070 and ATws_4_1G60760 and ATws_4_1G71530 and ATws_4_2G14110 and ATws_4_2G29430 and ATws_4_3G30190 and ATws_4_4G15270 and ATws_4_5G64980. KEGG R09503.
- 2 H2O, water [chloroplast] + 4 H+, proton [chloroplast] + 4 Photon [chloroplast] + 2 Plastoquinone-9 [chloroplast] -> O2, oxygen [chloroplast] + 4 H+, proton [thylakoidLumen] + 2 Plastoquinol-9 [chloroplast]. photosystem II (EC 1.10.3.9), encoded by ATws_4_CG10110 and ATws_4_CG10400 and ATws_4_CG10590 and ATws_4_CG10830 and AtCg00070 and AtCg00080 and AtCg00220 and AtCg00270 and AtCg00300 and AtCg00550 and AtCg00560 and AtCg00570 and AtCg00580 and AtCg00690 and AtCg00700 and ATws_4_1G15590 and ATws_4_1G43070 and ATws_4_1G60760 and ATws_4_1G71530 and ATws_4_2G14110 and ATws_4_2G29430 and ATws_4_3G30190 and ATws_4_4G15270 and ATws_4_5G64980. KEGG R09503.
- 2 H2O, water [chloroplast] + 4 H+, proton [chloroplast] + 4 Photon [chloroplast] + 2 Plastoquinone-9 [chloroplast] -> O2, oxygen [chloroplast] + 4 H+, proton [thylakoidLumen] + 2 Plastoquinol-9 [chloroplast]. photosystem II (EC 1.10.3.9), encoded by ATws_4_CG10030 and ATws_4_CG10240 and ATws_4_CG10820 and ATws_4_CG10830 and AtCg00070 and AtCg00080 and AtCg00220 and AtCg00270 and AtCg00300 and AtCg00550 and AtCg00560 and AtCg00570 and AtCg00580 and AtCg00690 and AtCg00700 and ATws_4_1G15590 and ATws_4_1G43070 and ATws_4_1G60760 and ATws_4_1G71530 and ATws_4_2G14110 and ATws_4_2G29430 and ATws_4_3G30190 and ATws_4_4G15270 and ATws_4_5G64980. KEGG R09503.
- 2 H2O, water [chloroplast] + 4 H+, proton [chloroplast] + 4 Photon [chloroplast] + 2 Plastoquinone-9 [chloroplast] -> O2, oxygen [chloroplast] + 4 H+, proton [thylakoidLumen] + 2 Plastoquinol-9 [chloroplast]. photosystem II (EC 1.10.3.9), encoded by ATws_4_CG10180 and ATws_4_CG10290 and ATws_4_CG10710 and ATws_4_CG10720 and AtCg00070 and AtCg00080 and AtCg00220 and AtCg00270 and AtCg00300 and AtCg00550 and AtCg00560 and AtCg00570 and AtCg00580 and AtCg00690 and AtCg00700 and ATws_4_1G15590 and ATws_4_1G43070 and ATws_4_1G60760 and ATws_4_1G71530 and ATws_4_2G14110 and ATws_4_2G29430 and ATws_4_3G30190 and ATws_4_4G15270 and ATws_4_5G64980. KEGG R09503.
- 2 H2O, water [chloroplast] + 4 H+, proton [chloroplast] + 4 Photon [chloroplast] + 2 Plastoquinone-9 [chloroplast] -> O2, oxygen [chloroplast] + 4 H+, proton [thylakoidLumen] + 2 Plastoquinol-9 [chloroplast]. photosystem II (EC 1.10.3.9), encoded by ATws_4_CG10180 and ATws_4_CG10400 and ATws_4_CG10590 and ATws_4_CG10720 and AtCg00070 and AtCg00080 and AtCg00220 and AtCg00270 and AtCg00300 and AtCg00550 and AtCg00560 and AtCg00570 and AtCg00580 and AtCg00690 and AtCg00700 and ATws_4_1G15590 and ATws_4_1G43070 and ATws_4_1G60760 and ATws_4_1G71530 and ATws_4_2G14110 and ATws_4_2G29430 and ATws_4_3G30190 and ATws_4_4G15270 and ATws_4_5G64980. KEGG R09503.
- 2 H2O, water [chloroplast] + 4 H+, proton [chloroplast] + 4 Photon [chloroplast] + 2 Plastoquinone-9 [chloroplast] -> O2, oxygen [chloroplast] + 4 H+, proton [thylakoidLumen] + 2 Plastoquinol-9 [chloroplast]. photosystem II (EC 1.10.3.9), encoded by ATws_4_CG10180 and ATws_4_CG10290 and ATws_4_CG10590 and ATws_4_CG10830 and AtCg00070 and AtCg00080 and AtCg00220 and AtCg00270 and AtCg00300 and AtCg00550 and AtCg00560 and AtCg00570 and AtCg00580 and AtCg00690 and AtCg00700 and ATws_4_1G15590 and ATws_4_1G43070 and ATws_4_1G60760 and ATws_4_1G71530 and ATws_4_2G14110 and ATws_4_2G29430 and ATws_4_3G30190 and ATws_4_4G15270 and ATws_4_5G64980. KEGG R09503.
- 2 H2O, water [chloroplast] + 4 H+, proton [chloroplast] + 4 Photon [chloroplast] + 2 Plastoquinone-9 [chloroplast] -> O2, oxygen [chloroplast] + 4 H+, proton [thylakoidLumen] + 2 Plastoquinol-9 [chloroplast]. photosystem II (EC 1.10.3.9), encoded by ATws_4_CG10110 and ATws_4_CG10240 and ATws_4_CG10720 and ATws_4_CG10820 and AtCg00070 and AtCg00080 and AtCg00220 and AtCg00270 and AtCg00300 and AtCg00550 and AtCg00560 and AtCg00570 and AtCg00580 and AtCg00690 and AtCg00700 and ATws_4_1G15590 and ATws_4_1G43070 and ATws_4_1G60760 and ATws_4_1G71530 and ATws_4_2G14110 and ATws_4_2G29430 and ATws_4_3G30190 and ATws_4_4G15270 and ATws_4_5G64980. KEGG R09503.
- 2 H2O, water [chloroplast] + 4 H+, proton [chloroplast] + 4 Photon [chloroplast] + 2 Plastoquinone-9 [chloroplast] -> O2, oxygen [chloroplast] + 4 H+, proton [thylakoidLumen] + 2 Plastoquinol-9 [chloroplast]. photosystem II (EC 1.10.3.9), encoded by ATws_4_CG10110 and ATws_4_CG10240 and ATws_4_CG10710 and ATws_4_CG10830 and AtCg00070 and AtCg00080 and AtCg00220 and AtCg00270 and AtCg00300 and AtCg00550 and AtCg00560 and AtCg00570 and AtCg00580 and AtCg00690 and AtCg00700 and ATws_4_1G15590 and ATws_4_1G43070 and ATws_4_1G60760 and ATws_4_1G71530 and ATws_4_2G14110 and ATws_4_2G29430 and ATws_4_3G30190 and ATws_4_4G15270 and ATws_4_5G64980. KEGG R09503.
- 2 H2O, water [chloroplast] + 4 H+, proton [chloroplast] + 4 Photon [chloroplast] + 2 Plastoquinone-9 [chloroplast] -> O2, oxygen [chloroplast] + 4 H+, proton [thylakoidLumen] + 2 Plastoquinol-9 [chloroplast]. photosystem II (EC 1.10.3.9), encoded by ATws_4_CG10400 and ATws_4_CG10590 and ATws_4_CG10720 and ATws_4_CG11260 and AtCg00070 and AtCg00080 and AtCg00220 and AtCg00270 and AtCg00300 and AtCg00550 and AtCg00560 and AtCg00570 and AtCg00580 and AtCg00690 and AtCg00700 and ATws_4_1G15590 and ATws_4_1G43070 and ATws_4_1G60760 and ATws_4_1G71530 and ATws_4_2G14110 and ATws_4_2G29430 and ATws_4_3G30190 and ATws_4_4G28450 and ATws_4_5G64980. KEGG R09503.
- 2 H2O, water [chloroplast] + 4 H+, proton [chloroplast] + 4 Photon [chloroplast] + 2 Plastoquinone-9 [chloroplast] -> O2, oxygen [chloroplast] + 4 H+, proton [thylakoidLumen] + 2 Plastoquinol-9 [chloroplast]. photosystem II (EC 1.10.3.9), encoded by ATws_4_CG10030 and ATws_4_CG10400 and ATws_4_CG10710 and ATws_4_CG10720 and AtCg00070 and AtCg00080 and AtCg00220 and AtCg00270 and AtCg00300 and AtCg00550 and AtCg00560 and AtCg00570 and AtCg00580 and AtCg00690 and AtCg00700 and ATws_4_1G15590 and ATws_4_1G43070 and ATws_4_1G60760 and ATws_4_1G71530 and ATws_4_2G14110 and ATws_4_2G29430 and ATws_4_3G30190 and ATws_4_4G15270 and ATws_4_5G64980. KEGG R09503.
- 2 H2O, water [chloroplast] + 4 H+, proton [chloroplast] + 4 Photon [chloroplast] + 2 Plastoquinone-9 [chloroplast] -> O2, oxygen [chloroplast] + 4 H+, proton [thylakoidLumen] + 2 Plastoquinol-9 [chloroplast]. photosystem II (EC 1.10.3.9), encoded by ATws_4_CG10030 and ATws_4_CG10290 and ATws_4_CG10720 and ATws_4_CG10820 and AtCg00070 and AtCg00080 and AtCg00220 and AtCg00270 and AtCg00300 and AtCg00550 and AtCg00560 and AtCg00570 and AtCg00580 and AtCg00690 and AtCg00700 and ATws_4_1G15590 and ATws_4_1G43070 and ATws_4_1G60760 and ATws_4_1G71530 and ATws_4_2G14110 and ATws_4_2G29430 and ATws_4_3G30190 and ATws_4_4G15270 and ATws_4_5G64980. KEGG R09503.
- 2 H2O, water [chloroplast] + 4 H+, proton [chloroplast] + 4 Photon [chloroplast] + 2 Plastoquinone-9 [chloroplast] -> O2, oxygen [chloroplast] + 4 H+, proton [thylakoidLumen] + 2 Plastoquinol-9 [chloroplast]. photosystem II (EC 1.10.3.9), encoded by ATws_4_CG10030 and ATws_4_CG10290 and ATws_4_CG10710 and ATws_4_CG10830 and AtCg00070 and AtCg00080 and AtCg00220 and AtCg00270 and AtCg00300 and AtCg00550 and AtCg00560 and AtCg00570 and AtCg00580 and AtCg00690 and AtCg00700 and ATws_4_1G15590 and ATws_4_1G43070 and ATws_4_1G60760 and ATws_4_1G71530 and ATws_4_2G14110 and ATws_4_2G29430 and ATws_4_3G30190 and ATws_4_4G15270 and ATws_4_5G64980. KEGG R09503.
- 2 H2O, water [chloroplast] + 4 H+, proton [chloroplast] + 4 Photon [chloroplast] + 2 Plastoquinone-9 [chloroplast] -> O2, oxygen [chloroplast] + 4 H+, proton [thylakoidLumen] + 2 Plastoquinol-9 [chloroplast]. photosystem II (EC 1.10.3.9), encoded by ATws_4_CG10180 and ATws_4_CG10240 and ATws_4_CG10710 and ATws_4_CG10720 and AtCg00070 and AtCg00080 and AtCg00220 and AtCg00270 and AtCg00300 and AtCg00550 and AtCg00560 and AtCg00570 and AtCg00580 and AtCg00690 and AtCg00700 and ATws_4_1G15590 and ATws_4_1G43070 and ATws_4_1G60760 and ATws_4_1G71530 and ATws_4_2G14110 and ATws_4_2G29430 and ATws_4_3G30190 and ATws_4_4G15270 and ATws_4_5G64980. KEGG R09503.
- 2 H2O, water [chloroplast] + 4 H+, proton [chloroplast] + 4 Photon [chloroplast] + 2 Plastoquinone-9 [chloroplast] -> O2, oxygen [chloroplast] + 4 H+, proton [thylakoidLumen] + 2 Plastoquinol-9 [chloroplast]. photosystem II (EC 1.10.3.9), encoded by ATws_4_CG10030 and ATws_4_CG10400 and ATws_4_CG10590 and ATws_4_CG10830 and AtCg00070 and AtCg00080 and AtCg00220 and AtCg00270 and AtCg00300 and AtCg00550 and AtCg00560 and AtCg00570 and AtCg00580 and AtCg00690 and AtCg00700 and ATws_4_1G15590 and ATws_4_1G43070 and ATws_4_1G60760 and ATws_4_1G71530 and ATws_4_2G14110 and ATws_4_2G29430 and ATws_4_3G30190 and ATws_4_4G15270 and ATws_4_5G64980. KEGG R09503.
- 2 H2O, water [chloroplast] + 4 H+, proton [chloroplast] + 4 Photon [chloroplast] + 2 Plastoquinone-9 [chloroplast] -> O2, oxygen [chloroplast] + 4 H+, proton [thylakoidLumen] + 2 Plastoquinol-9 [chloroplast]. photosystem II (EC 1.10.3.9), encoded by ATws_4_CG10180 and ATws_4_CG10240 and ATws_4_CG10590 and ATws_4_CG10830 and AtCg00070 and AtCg00080 and AtCg00220 and AtCg00270 and AtCg00300 and AtCg00550 and AtCg00560 and AtCg00570 and AtCg00580 and AtCg00690 and AtCg00700 and ATws_4_1G15590 and ATws_4_1G43070 and ATws_4_1G60760 and ATws_4_1G71530 and ATws_4_2G14110 and ATws_4_2G29430 and ATws_4_3G30190 and ATws_4_4G15270 and ATws_4_5G64980. KEGG R09503.
- 2 H2O, water [chloroplast] + 4 H+, proton [chloroplast] + 4 Photon [chloroplast] + 2 Plastoquinone-9 [chloroplast] -> O2, oxygen [chloroplast] + 4 H+, proton [thylakoidLumen] + 2 Plastoquinol-9 [chloroplast]. photosystem II (EC 1.10.3.9), encoded by ATws_4_CG10110 and ATws_4_CG10290 and ATws_4_CG10710 and ATws_4_CG10720 and AtCg00070 and AtCg00080 and AtCg00220 and AtCg00270 and AtCg00300 and AtCg00550 and AtCg00560 and AtCg00570 and AtCg00580 and AtCg00690 and AtCg00700 and ATws_4_1G15590 and ATws_4_1G43070 and ATws_4_1G60760 and ATws_4_1G71530 and ATws_4_2G14110 and ATws_4_2G29430 and ATws_4_3G30190 and ATws_4_4G15270 and ATws_4_5G64980. KEGG R09503.